Heparan sulfate degradation in Homo sapiens
Subsystem of ecModel_batch (SysBioChalmers/EnzymeConstrained_humanModels), a genome-scale metabolic model of Homo sapiens. It holds 32 reactions and 11 genes.

reaction | equation | compartment | EC | gene rule | PMID
(No1) | H2O [lysosome] + heparan sulfate proteoglycan [lysosome] + 7.9365e-05 prot_Q9Y251 [extracellular] -> L-serine [lysosome] + heparan sulfate, free chain [lysosome] | several | - | HPSE | -
(No1) | H2O [lysosome] + heparan sulfate, free chain [lysosome] + 0.00018077 prot_P15586 [extracellular] -> H+ [lysosome] + heparan sulfate, degradation product 1 [lysosome] + sulfate [lysosome] | several | - | GNS | -
(No1) | H2O [lysosome] + heparan sulfate, degradation product 1 [lysosome] + 7.0146e-10 prot_P51688 [extracellular] -> H+ [lysosome] + heparan sulfate, degradation product 2 [lysosome] + sulfate [lysosome] | several | - | SGSH | -
(No1) | acetyl-CoA [cytosol] + heparan sulfate, degradation product 2 [lysosome] + 1.198e-05 prot_Q68CP4 [extracellular] -> CoA [cytosol] + heparan sulfate, degradation product 3 [lysosome] | several | - | HGSNAT | -
(No1) | H2O [lysosome] + heparan sulfate, degradation product 3 [lysosome] + 5.256e-05 prot_P54802 [extracellular] -> heparan sulfate, degradation product 4 [lysosome] + N-acetylglucosamine [lysosome] | several | - | NAGLU | -
(No1) | H2O [lysosome] + heparan sulfate, degradation product 4 [lysosome] + 0.00033467 prot_P35475 [extracellular] -> heparan sulfate, degradation product 5 [lysosome] + L-iduronic acid [lysosome] | several | - | IDUA | -
(No1) | H2O [lysosome] + heparan sulfate, degradation product 5 [lysosome] + 0.00018077 prot_P15586 [extracellular] -> H+ [lysosome] + heparan sulfate, degradation product 6 [lysosome] + sulfate [lysosome] | several | - | GNS | -
(No1) | H2O [lysosome] + heparan sulfate, degradation product 6 [lysosome] + 7.0146e-10 prot_P51688 [extracellular] -> H+ [lysosome] + heparan sulfate, degradation product 7 [lysosome] + sulfate [lysosome] | several | - | SGSH | -
(No1) | acetyl-CoA [cytosol] + heparan sulfate, degradation product 7 [lysosome] + 1.198e-05 prot_Q68CP4 [extracellular] -> CoA [cytosol] + heparan sulfate, degradation product 8 [lysosome] | several | - | HGSNAT | -
(No1) | H2O [lysosome] + heparan sulfate, degradation product 8 [lysosome] + 5.256e-05 prot_P54802 [extracellular] -> heparan sulfate, degradation product 9 [lysosome] + N-acetylglucosamine [lysosome] | several | - | NAGLU | -
(No1) | H2O [lysosome] + heparan sulfate, degradation product 9 [lysosome] + 1.0064e-06 prot_P08236 [extracellular] -> glucuronate [lysosome] + heparan sulfate, degradation product 10 [lysosome] | several | - | GUSB | -
HMR_7236 | H2O + heparan sulfate, degradation product 10 -> H+ + heparan sulfate, degradation product 11 + sulfate | lysosome | - | - | -
(No1) | H2O [lysosome] + heparan sulfate, degradation product 11 [lysosome] + 0.00018077 prot_P15586 [extracellular] -> H+ [lysosome] + heparan sulfate, degradation product 12 [lysosome] + sulfate [lysosome] | several | - | GNS | -
(No1) | H2O [lysosome] + heparan sulfate, degradation product 12 [lysosome] + 7.0146e-10 prot_P51688 [extracellular] -> H+ [lysosome] + heparan sulfate, degradation product 13 [lysosome] + sulfate [lysosome] | several | - | SGSH | -
(No1) | acetyl-CoA [cytosol] + heparan sulfate, degradation product 13 [lysosome] + 1.198e-05 prot_Q68CP4 [extracellular] -> CoA [cytosol] + heparan sulfate, degradation product 14 [lysosome] | several | - | HGSNAT | -
(No1) | H2O [lysosome] + heparan sulfate, degradation product 14 [lysosome] + 5.256e-05 prot_P54802 [extracellular] -> heparan sulfate, degradation product 15 [lysosome] + N-acetylglucosamine [lysosome] | several | - | NAGLU | -
(No1) | H2O [lysosome] + heparan sulfate, degradation product 15 [lysosome] + 1.2569e-06 prot_P22304 [extracellular] -> H+ [lysosome] + heparan sulfate, degradation product 16 [lysosome] + sulfate [lysosome] | several | - | IDS | -
(No1) | H2O [lysosome] + heparan sulfate, degradation product 16 [lysosome] + 0.00033467 prot_P35475 [extracellular] -> heparan sulfate, degradation product 17 [lysosome] + L-iduronic acid [lysosome] | several | - | IDUA | -
HMR_7243 | H2O + heparan sulfate, degradation product 17 -> H+ + heparan sulfate, degradation product 18 + sulfate | lysosome | - | - | -
(No1) | H2O [lysosome] + heparan sulfate, degradation product 18 [lysosome] + 7.0146e-10 prot_P51688 [extracellular] -> H+ [lysosome] + heparan sulfate, degradation product 19 [lysosome] + sulfate [lysosome] | several | - | SGSH | -
(No1) | acetyl-CoA [cytosol] + heparan sulfate, degradation product 19 [lysosome] + 1.198e-05 prot_Q68CP4 [extracellular] -> CoA [cytosol] + heparan sulfate, degradation product 20 [lysosome] | several | - | HGSNAT | -
(No1) | H2O [lysosome] + heparan sulfate, degradation product 20 [lysosome] + 5.256e-05 prot_P54802 [extracellular] -> heparan sulfate, degradation product 21 [lysosome] + N-acetylglucosamine [lysosome] | several | - | NAGLU | -
(No1) | H2O [lysosome] + heparan sulfate, degradation product 21 [lysosome] + 1.2569e-06 prot_P22304 [extracellular] -> H+ [lysosome] + heparan sulfate, degradation product 22 [lysosome] + sulfate [lysosome] | several | - | IDS | -
(No1) | H2O [lysosome] + heparan sulfate, degradation product 22 [lysosome] + 0.00033467 prot_P35475 [extracellular] -> heparan sulfate, degradation product 23 [lysosome] + L-iduronic acid [lysosome] | several | - | IDUA | -
HMR_7249 | H2O + heparan sulfate, degradation product 23 -> H+ + heparan sulfate, degradation product 24 + sulfate | lysosome | - | - | -
(No1) | H2O [lysosome] + heparan sulfate, degradation product 24 [lysosome] + 5.256e-05 prot_P54802 [extracellular] -> heparan sulfate, degradation product 25 [lysosome] + N-acetylglucosamine [lysosome] | several | - | NAGLU | -
(No1) | H2O [lysosome] + hyaluronate [lysosome] + 1.0064e-06 prot_P08236 [extracellular] -> glucuronate [lysosome] + hyaluronan degradation product 1 [lysosome] | several | - | GUSB | -
(arm) | H2O + hyaluronan degradation product 1 -> pmet_HMR_7572 | lysosome | - | HEXB or HEXD or HEXA | -
(No1) | 2.0032e-07 prot_P07686 [extracellular] + pmet_HMR_7572 [lysosome] -> hyaluronan biosynthesis, precursor 1 [lysosome] + N-acetylglucosamine [lysosome] | several | - | HEXB | -
(No1) | 2 H2O [lysosome] + hyaluronan biosynthesis, precursor 1 [lysosome] + 1.0064e-06 prot_P08236 [extracellular] -> glucuronate [lysosome] + N-acetylglucosamine [lysosome] | several | - | GUSB | -
(No2) | 2.0032e-07 prot_Q8WVB3 [extracellular] + pmet_HMR_7572 [lysosome] -> hyaluronan biosynthesis, precursor 1 [lysosome] + N-acetylglucosamine [lysosome] | several | - | HEXD | -
(No3) | 2.0032e-07 prot_P06865 [extracellular] + pmet_HMR_7572 [lysosome] -> hyaluronan biosynthesis, precursor 1 [lysosome] + N-acetylglucosamine [lysosome] | several | - | HEXA | -

Genes: HPSE, GNS, SGSH, HGSNAT, NAGLU, IDUA, GUSB, IDS, HEXB, HEXD, HEXA